blankName (saracardoso/Metabolic_Models): Blood group biosynthesis
Organism: Homo sapiens
49 reactions and 16 genes.

reaction | equation | compartment | EC | gene rule | PMID
MAR08275 | LacCer pool + UDP-N-acetylglucosamine → H+ + lc3Cer + UDP | Golgi apparatus | 2.4.1.206 | B3GNT5 | -
MAR08276 | lc3Cer + UDP-galactose → H+ + lc4Cer + UDP | Golgi apparatus | 2.4.1.- | B3GALT5 | - Closed in the default model.
MAR08262 | GDP-L-fucose + lc4Cer → GDP + H+ + type I H glycolipid | Golgi apparatus | 2.4.1.69 | FUT1 or FUT2 | - Closed in the default model.
MAR08263 | type I H glycolipid + UDP-N-acetyl-D-galactosamine → H+ + type I A glycolipid + UDP | Golgi apparatus | - | ABO | - Closed in the default model.
MAR08264 | GDP-L-fucose + type I A glycolipid → fucacgalfucgalacglcgalgluside heparan sulfate + GDP + H+ | Golgi apparatus | 2.4.1.65 | FUT5 or FUT6 or FUT3 | - Closed in the default model.
MAR08267 | type I H glycolipid + UDP-galactose → H+ + type I B glycolipid + UDP | Golgi apparatus | 2.4.1.40 | ABO | - Closed in the default model.
MAR08268 | GDP-L-fucose + type I B glycolipid → fucgalfucgalacglcgalgluside heparan sulfate + GDP + H+ | Golgi apparatus | 2.4.1.65 | FUT5 or FUT6 or FUT3 | - Closed in the default model.
MAR08271 | GDP-L-fucose + type I H glycolipid → GDP + glycolipid + H+ | Golgi apparatus | 2.4.1.65 | FUT5 or FUT6 or FUT3 | - Closed in the default model.
Fucosyltransferase 3 (Galactoside 3 (4)-L-Fucosyltransferase, Lewis Blood Group Included) 1 | GDP-L-fucose + type I H glycolipid → GDP + H+ + Leb Glycolipid | Golgi apparatus | 2.4.1.65 | FUT3 | 12424536, 12493760, 1977660 Closed in the default model.
MAR08318 | CMP-N-acetylneuraminate + lc4Cer → acngalacglcgalgluside heparan sulfate + CMP + H+ | Golgi apparatus | 2.4.99.6 | ST3GAL4 or ST3GAL3 | - Closed in the default model.
MAR08319 | acngalacglcgalgluside heparan sulfate + GDP-L-fucose → GDP + H+ + IV3Neu5Ac,III4Fuc-Lc4Cer | Golgi apparatus | - | FUT3 | - Closed in the default model.
MAR08277 | lc3Cer + UDP-galactose → H+ + lactoneotetraosylceramide + UDP | Golgi apparatus | 2.4.1.- | B3GNT3 | -
MAR08278 | lactoneotetraosylceramide + UDP-N-acetylglucosamine → H+ + nLc5Cer + UDP | Golgi apparatus | 2.4.1.- | B3GNT2 | -
MAR08279 | nLc5Cer [Golgi apparatus] + UDP-galactose [Golgi apparatus] → H+ [Golgi apparatus] + nLc6Cer [cytosol] + UDP [Golgi apparatus] | several | 2.4.1.- | B3GNT3 | -
UDP-GlcNac:Betagal Beta-1, 3-N-Acetylglucosaminyltransferase 3, Golgi Apparatus | nLc5Cer + UDP-galactose → H+ + nLc6Cer + UDP | Golgi apparatus | - | B3GNT3 | 10072769
MAR08291 | GDP-L-fucose + nLc6Cer → GDP + H+ + VI2Fuc-nLc6 | Golgi apparatus | 2.4.1.69 | FUT1 or FUT2 | -
MAR08292 | UDP-N-acetyl-D-galactosamine + VI2Fuc-nLc6 → acgalfucgalacglcgal14acglcgalgluside heparan sulfate + H+ + UDP | Golgi apparatus | 2.4.1.40 | ABO | -
MAR08293 | acgalfucgalacglcgal14acglcgalgluside heparan sulfate + UDP-galactose → galacgalfucgalacglcgal14acglcgalgluside heparan sulfate + H+ + UDP | Golgi apparatus | 2.4.1.- | B3GNT3 | -
MAR08294 | galacgalfucgalacglcgal14acglcgalgluside heparan sulfate + GDP-L-fucose → fucgalacgalfucgalacglcgal14acglcgalgluside heparan sulfate + GDP + H+ | Golgi apparatus | 2.4.1.69 | FUT1 or FUT2 | -
MAR08295 | fucgalacgalfucgalacglcgal14acglcgalgluside heparan sulfate + UDP-N-acetyl-D-galactosamine → H+ + type IIIAb + UDP | Golgi apparatus | 2.4.1.40 | ABO | -
MAR08298 | UDP-galactose + VI2Fuc-nLc6 → galfucgalacglcgal14acglcgalgluside heparan sulfate + H+ + UDP | Golgi apparatus | 2.4.1.40 | ABO | - Closed in the default model.
MAR08330 | GDP-L-fucose + VI2Fuc-nLc6 → fucfucgalacglcgal14acglcgalgluside heparan sulfate + GDP + H+ | Golgi apparatus | 2.4.1.- | FUT9 | - Closed in the default model.
MAR08331 | fucfucgalacglcgal14acglcgalgluside heparan sulfate + GDP-L-fucose → fucfucfucgalacglcgal14acglcgalgluside heparan sulfate + GDP + H+ | Golgi apparatus | 2.4.1.- | FUT9 | - Closed in the default model.
MAR08305 | nLc6Cer + UDP-N-acetylglucosamine → H+ + nLc7Cer + UDP | Golgi apparatus | - | B3GNT2 | -
MAR08306 | nLc7Cer + UDP-galactose → H+ + nLc8Cer + UDP | Golgi apparatus | 2.4.1.- | B3GNT3 | -
MAR08307 | GDP-L-fucose + nLc8Cer → fucgalacglc13galacglcgal14acglcgalgluside heparan sulfate + GDP + H+ | Golgi apparatus | 2.4.1.- | FUT9 | -
MAR08308 | fucgalacglc13galacglcgal14acglcgalgluside heparan sulfate + GDP-L-fucose → fucfucgalacglc13galacglcgal14acglcgalgluside heparan sulfate + GDP + H+ | Golgi apparatus | 2.4.1.- | FUT9 | -
MAR08309 | fucfucgalacglc13galacglcgal14acglcgalgluside heparan sulfate + GDP-L-fucose → fucfucfucgalacglc13galacglcgal14acglcgalgluside heparan sulfate + GDP + H+ | Golgi apparatus | 2.4.1.- | FUT9 | -
MAR08316 | nLc6Cer + UDP-N-acetylglucosamine → G00077 + H+ + UDP | Golgi apparatus | 2.4.1.150 | GCNT2 | -
MAR08317 | G00077 [Golgi apparatus] + UDP-galactose [Golgi apparatus] → H+ [cytosol] + iso-nLc8Cer [cytosol] + UDP [Golgi apparatus] | several | 2.4.1.- | B3GNT3 | -
UDP-GlcNac:Betagal Beta-1, 3-N-Acetylglucosaminyltransferase 3, Golgi Apparatus | G00077 + UDP-galactose → H+ + UDP + I-Antigen | Golgi apparatus | - | B3GNT3 | 10072769
Galactoside 2-Alpha-L-Fucosyltransferase 1 | 2 GDP-L-fucose + I-Antigen → fucfucgalacglcgalacglcgal14acglcgalgluside heparan sulfate + 2 GDP + 2 H+ | Golgi apparatus | 2.4.1.69 | FUT1 | 2118655
MAR08302 | fucfucgalacglcgalacglcgal14acglcgalgluside heparan sulfate + 2 UDP-galactose → galgalfucfucgalacglcgalacglcgal14acglcgalgluside heparan sulfate + 2 H+ + 2 UDP | Golgi apparatus | 2.4.1.40 | ABO | -
MAR08332 | GDP-L-fucose + nLc6Cer → GDP + H+ + V3Fuc-nLc6Cer | Golgi apparatus | 2.4.1.- | FUT9 | - Closed in the default model.
MAR08333 | GDP-L-fucose + V3Fuc-nLc6Cer → fucfuc132galacglcgal14acglcgalgluside heparan sulfate + GDP + H+ | Golgi apparatus | 2.4.1.- | FUT9 | - Closed in the default model.
MAR08334 | GDP-L-fucose + nLc6Cer → GDP + H+ + III3Fuc-nLc6Cer | Golgi apparatus | 2.4.1.- | FUT9 | - Closed in the default model.
MAR08337 | CMP-N-acetylneuraminate + nLc6Cer → CMP + H+ + VI3NeuAc-nLc6Cer | Golgi apparatus | 2.4.99.10 | ST3GAL6 | -
MAR08280 | GDP-L-fucose + lactoneotetraosylceramide → GDP + H+ + type II H glycolipid | Golgi apparatus | 2.4.1.69 | FUT1 or FUT2 | -
MAR08281 | type II H glycolipid + UDP-galactose → galfuc12gal14acglcgalgluside heparan sulfate + H+ + UDP | Golgi apparatus | 2.4.1.40 | ABO | - Closed in the default model.
MAR08284 | type II H glycolipid + UDP-N-acetyl-D-galactosamine → acgalfuc12gal14acglcgalgluside heparan sulfate + H+ + UDP | Golgi apparatus | 2.4.1.40 | ABO | -
MAR08285 | acgalfuc12gal14acglcgalgluside heparan sulfate + UDP-galactose → galacgalfuc12gal14acglcgalgluside heparan sulfate + H+ + UDP | Golgi apparatus | 2.4.1.- | B3GNT3 | -
MAR08286 | galacgalfuc12gal14acglcgalgluside heparan sulfate + GDP-L-fucose → GDP + H+ + type III H glycolipid | Golgi apparatus | 2.4.1.69 | FUT1 or FUT2 | -
MAR08288 | type III H glycolipid + UDP-N-acetyl-D-galactosamine → H+ + type III A glycolipid + UDP | Golgi apparatus | 2.4.1.40 | ABO | -
MAR08287 | GDP-L-fucose + type II H glycolipid → GDP + glycolipid + H+ | Golgi apparatus | 2.4.1.- | FUT9 | - Closed in the default model.
Alpha- (1, 3)-Fucosyltransferase | GDP-L-fucose + type II H glycolipid → GDP + H+ + Ley Glycolipid | Golgi apparatus | 2.4.1.152 | FUT9 | 10386598 Closed in the default model.
MAR08322 | GDP-L-fucose + lactoneotetraosylceramide → GDP + H+ + lacto-N-fucopentaosyl-III-ceramide | Golgi apparatus | 2.4.1.- | FUT9 | - Closed in the default model.
MAR08325 | CMP-N-acetylneuraminate + lactoneotetraosylceramide → CMP + H+ + sialyl-3-paragloboside | Golgi apparatus | 2.4.99.10 | ST3GAL6 | -
MAR08326 | GDP-L-fucose + sialyl-3-paragloboside → GDP + H+ + IV3NeuAc,III3Fuc-nLc4Cer | Golgi apparatus | 2.4.1.- | FUT9 | -
MAR08327 | CMP-N-acetylneuraminate + sialyl-3-paragloboside → 3,8-LD1 + CMP + H+ | Golgi apparatus | 2.4.99.- | ST8SIA5 | - Closed in the default model.

Genes: FUT1, FUT2, ABO, FUT5, FUT6, FUT3, B3GNT5, B3GALT5, B3GNT3, B3GNT2, FUT9, GCNT2, ST3GAL4, ST3GAL3, ST3GAL6, ST8SIA5